One subsystem of Path2Models BMID000000140284, a genome-scale metabolic model of Brevundimonas subvibrioides (strain ATCC 15264 / DSM 4735 / LMG 14903 / NBRC 16000 / CB 81): 27 reactions and 40 genes.
The model assigns no subsystems; reactions are grouped by the KEGG pathway of their KEGG reaction, so a group may be only a fragment of its pathway. Arrows are two-way because the pipeline did not curate directions.

reaction | equation | compartment | EC | gene rule | PMID
5-phosphoribosylamine:diphosphate phospho-alpha-D-ribosyltransferase (glutamate-amidating) | H2O + L-glutamine zwitterion + 5-phosphoribosyl diphosphate ⇌ diphosphate(3-) + 5-phosphonato-D-ribosylaminium(1-) + L-glutamate | intracellular | 2.4.2.14 | Bresu_2358 or MetaCyc_GHJJ_2391_MONOMER | -
hydrogen-carbonate:L-glutamine amido-ligase (ADP-forming, carbamate-phosphorylating) | H2O + 2 ATP + L-glutamine zwitterion + bicarbonate ⇌ 2 H(+) + carbamoyl phosphate(2-) + 2 ADP + L-glutamate + phosphate | intracellular | 6.3.5.5 | Bresu_0997 or Bresu_1004 or MetaCyc_GHJJ_1009_MONOMER or MetaCyc_GHJJ_1016_MONOMER or MetaCyc_GHJJ_1599_MONOMER or MetaCyc_GHJJ_2285_MONOMER | -
carbamoyl-phosphate:L-aspartate carbamoyltransferase | H(+) + N-carbamoyl-L-aspartate(2-) + phosphate ⇌ carbamoyl phosphate(2-) + L-aspartate(1-) | intracellular | 2.1.3.2 | Bresu_1834 or MetaCyc_GHJJ_1859_MONOMER | -
IMP:L-aspartate ligase (GDP-forming) | H(+) + IMP(2-) + L-aspartate(1-) + GTP ⇌ 2 H(+) + GDP(2-) + N(6)-(1,2-dicarboxylatoethyl)-AMP(4-) + phosphate | intracellular | 6.3.4.4 | Bresu_1275 or MetaCyc_GHJJ_1287_MONOMER | -
N6-(1,2-dicarboxyethyl)AMP AMP-lyase (fumarate-forming) | AMP + fumarate(2-) ⇌ N(6)-(1,2-dicarboxylatoethyl)-AMP(4-) | intracellular | 4.3.2.2 | Bresu_1319 or MetaCyc_GHJJ_1332_MONOMER | -
aspartate racemase | D-aspartate(1-) ⇌ L-aspartate(1-) | intracellular | 5.1.1.13 | Bresu_3201 or MetaCyc_GHJJ_3258_MONOMER | -
L-Aspartic acid:oxygen oxidoreductase (deaminating) | H2O + dioxygen + L-aspartate(1-) ⇌ NH4(+) + hydrogen peroxide + oxaloacetate | intracellular | 1.4.3.15, 1.4.3.16, 1.4.3.2 | Bresu_0966 | -
L-Alanine:NAD+ oxidoreductase (deaminating) | H2O + L-alanine zwitterion + NAD(+) ⇌ H(+) + NADH(2-) + NH4(+) + pyruvate | intracellular | 1.4.1.1 | Bresu_0170 or MetaCyc_GHJJ_171_MONOMER | -
Succinate-semialdehyde:NAD+ oxidoreductase | 2 H(+) + NADH(2-) + succinate(2-) ⇌ 4-oxobutanoate + H2O + NAD(+) | intracellular | 1.2.1.16, 1.2.1.24 | Bresu_0167 or Bresu_0333 or Bresu_2049 | -
L-glutamate:NAD+ oxidoreductase (transaminating) | H(+) + NADH(2-) + 2-oxoglutarate + L-glutamine zwitterion ⇌ NAD(+) + 2 L-glutamate | intracellular | 1.4.1.14 | Bresu_3100 or Bresu_3101 or Bresu_0349 or Bresu_2302 | -
L-Aspartate:2-oxoglutarate aminotransferase | oxaloacetate + L-glutamate ⇌ 2-oxoglutarate + L-aspartate(1-) | intracellular | 2.6.1.1 | Bresu_2302 or MetaCyc_GHJJ_2335_MONOMER | -
L-Glutamate:NADP+ oxidoreductase (transaminating) | H(+) + 2-oxoglutarate + L-glutamine zwitterion + NADPH ⇌ NADP(+) + 2 L-glutamate | intracellular | 1.4.1.13 | Bresu_3100 or Bresu_3101 or Bresu_0349 or Bresu_2302 | -
L-glutamate:NAD+ oxidoreductase (deaminating) | H2O + NAD(+) + L-glutamate ⇌ H(+) + NADH(2-) + NH4(+) + 2-oxoglutarate | intracellular | 1.4.1.2, 1.4.1.3, 1.4.1.4 | Bresu_0349 or Bresu_2302 or Bresu_3100 or Bresu_3101 or MetaCyc_GHJJ_351_MONOMER | -
L-Glutamate:NADP+ oxidoreductase (deaminating) | H2O + NADP(+) + L-glutamate ⇌ H(+) + NH4(+) + 2-oxoglutarate + NADPH | intracellular | 1.4.1.13, 1.4.1.2, 1.4.1.3, 1.4.1.4 | Bresu_0349 or Bresu_2302 or Bresu_3100 or Bresu_3101 or MetaCyc_GHJJ_3157_MONOMER | -
L-Alanine:2-oxoglutarate aminotransferase | pyruvate + L-glutamate ⇌ 2-oxoglutarate + L-alanine zwitterion | intracellular | 2.6.1.2 | Bresu_0170 or Bresu_2302 | -
L-Alanine:glyoxylate aminotransferase | pyruvate + glycine ⇌ L-alanine zwitterion + glyoxylate | intracellular | 2.6.1.44 | Bresu_0170 | -
L-alanine:oxaloacetate aminotransferase | pyruvate + L-aspartate(1-) ⇌ L-alanine zwitterion + oxaloacetate | intracellular | 2.6.1.12 | Bresu_0170 | -
L-Glutamate:ammonia ligase (ADP-forming) | H(+) + L-glutamine zwitterion + ADP + phosphate ⇌ NH4(+) + ATP + L-glutamate | intracellular | 6.3.1.2 | Bresu_2550 or MetaCyc_GHJJ_2590_MONOMER | -
(S)-1-pyrroline-5-carboxylate:NAD+ oxidoreductase | 2 H2O + (S)-1-pyrroline-5-carboxylate + NAD(+) ⇌ H(+) + NADH(2-) + L-glutamate | intracellular | 1.5.1.-, 1.5.1.12 | Bresu_3244 | -
(S)-1-pyrroline-5-carboxylate:NADP+ oxidoreductase | 2 H2O + (S)-1-pyrroline-5-carboxylate + NADP(+) ⇌ H(+) + NADPH + L-glutamate | intracellular | 1.5.1.12 | Bresu_3244 or MetaCyc_GHJJ_3301_MONOMER | -
L-glutamine:D-fructose-6-phosphate isomerase (deaminating) | L-glutamine zwitterion + beta-D-fructofuranose 6-phosphate(2-) ⇌ 2-ammonio-2-deoxy-D-glucopyranose 6-phosphate(1-) + L-glutamate | intracellular | 2.6.1.16 | Bresu_0485 or MetaCyc_GHJJ_488_MONOMER | -
L-Glutamine amidohydrolase | H2O + L-glutamine zwitterion ⇌ NH4(+) + L-glutamate | intracellular | 1.4.1.13, 1.4.7.1, 3.5.1.2, 3.5.1.38, 4.3.3.6, 6.3.5.4, 6.3.5.5 | Bresu_2550 or MetaCyc_GHJJ_1009_MONOMER or MetaCyc_GHJJ_1016_MONOMER or MetaCyc_GHJJ_1599_MONOMER or MetaCyc_GHJJ_2285_MONOMER or MetaCyc_GHJJ_3158_MONOMER | -
L-aspartate:L-glutamine amido-ligase (AMP-forming) | H2O + ATP + L-glutamine zwitterion + L-aspartate(1-) ⇌ H(+) + diphosphate(3-) + AMP + L-asparagine zwitterion + L-glutamate | intracellular | 6.3.5.4 | Bresu_3100 or Bresu_3101 | -
L-Citrulline:L-aspartate ligase (AMP-forming) | H(+) + diphosphate(3-) + AMP + (N(omega)-L-arginino)succinate(1-) ⇌ L-citrulline zwitterion + ATP + L-aspartate(1-) | intracellular | 6.3.4.5 | Bresu_0460 or MetaCyc_GHJJ_463_MONOMER | -
Carbon-dioxide:ammonia ligase (ADP-forming,carbamate-phosphorylating) | 3 H(+) + carbamoyl phosphate(2-) + 2 ADP + phosphate ⇌ CO(2) + NH4(+) + H2O + 2 ATP | intracellular | 6.3.4.16 | MetaCyc_GHJJ_1009_MONOMER or MetaCyc_GHJJ_1016_MONOMER or MetaCyc_GHJJ_1599_MONOMER or MetaCyc_GHJJ_2285_MONOMER | -
Succinate-semialdehyde:NADP+ oxidoreductase | 2 H(+) + succinate(2-) + NADPH ⇌ 4-oxobutanoate + H2O + NADP(+) | intracellular | 1.2.1.16, 1.2.1.79 | Bresu_0167 or Bresu_0333 or Bresu_2049 | -
2-(Nomega-L-arginino)succinate arginine-lyase (fumarate-forming) | L-argininium(1+) + fumarate(2-) ⇌ (N(omega)-L-arginino)succinate(1-) | intracellular | 4.3.2.1 | Bresu_0616 or MetaCyc_GHJJ_621_MONOMER | -

Subsystem: Alanine, aspartate and glutamate metabolism